2-Oxocarboxylic acid metabolism - Candidatus Purcelliella pentastirinorum
KEGG pathway ppet01210
Organism: Candidatus Purcelliella pentastirinorum (Prokaryotes > Bacteria > Enterobacteria > Purcelliella)
Projected from a reference pathway through KEGG orthologs, so not all of it need apply to this organism.
Class: Pathway map

Reactions:
N-Acetylornithine => L-Ornithine. N-Acetylornithine + H2O <=> Acetate + L-Ornithine (R00669, EC 3.5.1.16). Catalysed by acetylornithine deacetylase: C9I82_258.
2-Oxoglutarate => Succinyl-CoA. 2-Oxoglutarate + CoA + NAD+ <=> Succinyl-CoA + CO2 + NADH + H+ (R08549, EC 1.2.1.105). Catalysed by dihydrolipoyl dehydrogenase: C9I82_254.
2-Oxoadipate => Glutaryl-CoA. 2-Oxoadipate + CoA + NAD+ <=> Glutaryl-CoA + CO2 + NADH + H+ (R01933, EC 1.2.1.-). Catalysed by dihydrolipoyl dehydrogenase: C9I82_254.
Pyruvate => Acetyl-CoA. Pyruvate + CoA + NAD+ <=> Acetyl-CoA + CO2 + NADH + H+ (R00209, EC 1.2.1.104). Catalysed by pyruvate dehydrogenase E1 component: C9I82_256; dihydrolipoyl dehydrogenase: C9I82_254; pyruvate dehydrogenase E2 component (dihydrolipoyllysine-residue acetyltransferase): C9I82_255.
3-Methyl-2-oxobutanoic acid => 2-Methylpropanoyl-CoA. 3-Methyl-2-oxobutanoic acid + CoA + NAD+ <=> 2-Methylpropanoyl-CoA + CO2 + NADH + H+ (R01210, EC 1.2.1.25). Catalysed by dihydrolipoyl dehydrogenase: C9I82_254.
(S)-3-Methyl-2-oxopentanoic acid => (S)-2-Methylbutanoyl-CoA. (S)-3-Methyl-2-oxopentanoic acid + CoA + NAD+ <=> (S)-2-Methylbutanoyl-CoA + CO2 + NADH + H+ (R03171, EC 1.2.1.25). Catalysed by dihydrolipoyl dehydrogenase: C9I82_254.
4-Methyl-2-oxopentanoate => 3-Methylbutanoyl-CoA. 4-Methyl-2-oxopentanoate + CoA + NAD+ <=> 3-Methylbutanoyl-CoA + CO2 + NADH + H+ (R01651, EC 1.2.1.25). Catalysed by dihydrolipoyl dehydrogenase: C9I82_254.

Modules complete in this genome:
Pyruvate oxidation, pyruvate => acetyl-CoA (M00307)
